Path2Models BMID000000141918: Fatty acid degradation
Organism: Corynebacterium jeikeium (strain K411)
32 reactions and 25 genes.
The model assigns no subsystems; reactions are grouped by the KEGG pathway of their KEGG reaction, so a group may be only a fragment of its pathway. Arrows are two-way because the pipeline did not curate directions.

1. (S)-3-Hydroxybutanoyl-CoA hydro-lyase, EC 4.2.1.-, 4.2.1.116, 4.2.1.17, 4.2.1.55
   H2O + crotonoyl-CoA(4-) <-> (S)-3-hydroxybutanoyl-CoA(4-)  (intracellular)
   Genes: jk0159 or jk0431
   KEGG R03026

2. (S)-3-Hydroxybutanoyl-CoA:NAD+ oxidoreductase, EC 1.1.1.157, 1.1.1.211, 1.1.1.35
   H(+) + NADH(2-) + acetoacetyl-CoA(4-) <-> (S)-3-hydroxybutanoyl-CoA(4-) + NAD(+)  (intracellular)
   Genes: jk0159 or jk0588
   KEGG R01975

3. (S)-3-Hydroxybutanoyl-CoA 3-epimerase, EC 5.1.2.3
   (R)-3-hydroxybutanoyl-CoA(4-) <-> (S)-3-hydroxybutanoyl-CoA(4-)  (intracellular)
   Genes: jk0159
   KEGG R03276

4. (S)-hydroxyhexanoyl-CoA:NAD+ oxidoreductase, EC 1.1.1.211, 1.1.1.35
   H(+) + NADH(2-) + 3-oxohexanoyl-CoA <-> (S)-3-hydroxyhexanoyl-CoA + NAD(+)  (intracellular)
   Genes: jk0159
   KEGG R04748

5. (S)-Hydroxyhexanoyl-CoA hydro-lyase, EC 4.2.1.-, 4.2.1.17, 4.2.1.74
   H2O + trans-hex-2-enoyl-CoA <-> (S)-3-hydroxyhexanoyl-CoA  (intracellular)
   Genes: jk0159 or jk0431
   KEGG R04749

6. (S)-hydroxyoctanoyl-CoA:NAD+ oxidoreductase, EC 1.1.1.211, 1.1.1.35
   H(+) + NADH(2-) + 3-oxooctanoyl-CoA <-> (S)-3-hydroxyoctanoyl-CoA + NAD(+)  (intracellular)
   Genes: jk0159
   KEGG R04745

7. (S)-Hydroxyoctanoyl-CoA hydro-lyase, EC 4.2.1.17, 4.2.1.74
   H2O + trans-oct-2-enoyl-CoA <-> (S)-3-hydroxyoctanoyl-CoA  (intracellular)
   Genes: jk0159 or jk0431
   KEGG R04746

8. (S)-hydroxydecanoyl-CoA:NAD+ oxidoreductase, EC 1.1.1.211, 1.1.1.35
   H(+) + NADH(2-) + 3-oxodecanoyl-CoA <-> (S)-3-hydroxydecanoyl-CoA + NAD(+)  (intracellular)
   Genes: jk0159
   KEGG R04743

9. (S)-Hydroxydecanoyl-CoA hydro-lyase, EC 4.2.1.17, 4.2.1.74
   H2O + trans-dec-2-enoyl-CoA <-> (S)-3-hydroxydecanoyl-CoA  (intracellular)
   Genes: jk0159 or jk0431
   KEGG R04744

10. (S)-3-hydroxydodecanoyl-CoA:NAD+ oxidoreductase, EC 1.1.1.211, 1.1.1.35
   H(+) + NADH(2-) + 3-oxolauroyl-CoA <-> (S)-3-hydroxylauroyl-CoA + NAD(+)  (intracellular)
   Genes: jk0159
   KEGG R04741

11. (S)-3-Hydroxydodecanoyl-CoA hydro-lyase, EC 4.2.1.17, 4.2.1.74
   H2O + trans-dodec-2-enoyl-CoA(4-) <-> (S)-3-hydroxylauroyl-CoA  (intracellular)
   Genes: jk0159 or jk0431
   KEGG R04170

12. (S)-3-Hydroxytetradecanoyl-CoA:NAD+ oxidoreductase, EC 1.1.1.211, 1.1.1.35
   H(+) + NADH(2-) + 3-oxotetradecanoyl-CoA <-> (S)-3-hydroxytetradecanoyl-CoA + NAD(+)  (intracellular)
   Genes: jk0159
   KEGG R04739

13. (S)-3-Hydroxytetradecanoyl-CoA hydro-lyase, EC 4.2.1.17, 4.2.1.74
   H2O + trans-tetradec-2-enoyl-CoA <-> (S)-3-hydroxytetradecanoyl-CoA  (intracellular)
   Genes: jk0159 or jk0431
   KEGG R04740

14. Aldehyde:NAD+ oxidoreductase, EC 1.2.1.3, 1.2.1.5
   H2O + aldehyde + NAD(+) <-> 2 H(+) + NADH(2-) + fatty acid anion  (intracellular)
   Genes: jk0202 or MetaCyc_GJ8V_467_MONOMER or MetaCyc_GJ8V_208_MONOMER
   KEGG R00538, R00631

15. Fatty acid,reduced rubredoxin:oxygen oxidoreductase (omega-hydroxylating), EC 1.14.15.3
   H2O + an oxidized rubredoxin + omega-hydroxy fatty acid <-> dioxygen + a reduced rubredoxin + fatty acid anion  (intracellular)
   Genes: jk1916
   KEGG R01347

16. Alkane,reduced-rubredoxin:oxygen 1-oxidoreductase, EC 1.14.15.3
   A + dioxygen + a reduced rubredoxin <-> H2O + an oxidized rubredoxin + a primary alcohol  (intracellular)
   Genes: jk1916
   KEGG R02281

17. rubredoxin:NAD+ oxidoreductase, EC 1.18.1.1, 1.18.1.3, 1.18.1.4
   H(+) + 2 a reduced rubredoxin + NAD(+) <-> NADH(2-) + 2 an oxidized rubredoxin  (intracellular)
   KEGG R02000

18. (S)-3-Hydroxyhexadecanoyl-CoA:NAD+ oxidoreductase, EC 1.1.1.211, 1.1.1.35
   H(+) + NADH(2-) + 3-oxopalmitoyl-CoA(4-) <-> NAD(+) + (S)-3-hydroxypalmitoyl-CoA  (intracellular)
   Genes: jk0159
   KEGG R04737

19. (S)-3-Hydroxyhexadecanoyl-CoA hydro-lyase, EC 4.2.1.17, 4.2.1.74
   H2O + (E)-hexadec-2-enoyl-CoA <-> (S)-3-hydroxypalmitoyl-CoA  (intracellular)
   Genes: jk0159 or jk0431
   KEGG R04738

20. Fatty acid,reduced-flavoprotein:oxygen oxidoreductase (omega-hydroxylating), EC 1.14.15.3
   H2O + an oxidized flavoprotein + omega-hydroxy fatty acid <-> a reduced flavoprotein + dioxygen + fatty acid anion  (intracellular)
   Genes: jk1916
   KEGG R01348

21. Butanoyl-CoA:oxygen 2-oxidoreductase, EC 1.3.3.6, 1.3.8.1, 1.3.8.7, 1.3.99.-, 1.3.99.2, 1.3.99.3
   H(+) + crotonoyl-CoA(4-) + FADH2 <-> H(+) + butanoyl-CoA + FAD  (intracellular)
   Genes: jk0229 or jk0296 or jk1462 or jk1479 or jk1941
   KEGG R01175

22. butanoyl-CoA:acetyl-CoA C-butanoyltransferase, EC 2.3.1.155, 2.3.1.16, 2.3.1.9
   CoA + 3-oxohexanoyl-CoA <-> acetyl-CoA(4-) + butanoyl-CoA  (intracellular)
   Genes: jk0160 or jk0823 or jk1543
   KEGG R01177

23. Acetyl-CoA:acetyl-CoA C-acetyltransferase, EC 2.3.1.16, 2.3.1.9
   CoA + acetoacetyl-CoA(4-) <-> 2 acetyl-CoA(4-)  (intracellular)
   Genes: jk0160 or jk0823 or jk1543
   KEGG R00238

24. cis,cis-3,6-Dodecadienoyl-CoA delta3-cis-delta2-trans-isomerase, EC 5.3.3.8
   trans,cis-Lauro-2,6-dienoyl-CoA <-> cis,cis-3,6-Dodecadienoyl-CoA  (intracellular)
   Genes: jk0159
   KEGG R04756

25. Hexanoyl-CoA:(acceptor) 2,3-oxidoreductase, EC 1.3.3.6, 1.3.8.1, 1.3.8.7, 1.3.8.8, 1.3.99.-, 1.3.99.13, 1.3.99.2, 1.3.99.3
   H(+) + FADH2 + trans-hex-2-enoyl-CoA <-> H(+) + hexanoyl-CoA + FAD  (intracellular)
   Genes: jk0229 or jk0296 or jk1462 or jk1479 or jk1941
   KEGG R04751

26. Octanoyl-CoA:oxygen 2-oxidoreductase, EC 1.3.3.6, 1.3.8.7, 1.3.8.8, 1.3.99.-, 1.3.99.13, 1.3.99.3
   H(+) + octanoyl-CoA(4-) + FAD <-> H(+) + FADH2 + trans-oct-2-enoyl-CoA  (intracellular)
   Genes: jk0229 or jk0296 or jk1462 or jk1479 or jk1941
   KEGG R03777

27. Decanoyl-CoA:(acceptor) 2,3-oxidoreductase, EC 1.3.3.6, 1.3.8.7, 1.3.8.8, 1.3.99.-, 1.3.99.13, 1.3.99.3
   H(+) + FADH2 + trans-dec-2-enoyl-CoA <-> H(+) + decanoyl-CoA + FAD  (intracellular)
   Genes: jk0229 or jk0296 or jk1462 or jk1479 or jk1941
   KEGG R04754

28. Lauroyl-CoA:(acceptor) 2,3-oxidoreductase, EC 1.3.3.6, 1.3.8.7, 1.3.8.8, 1.3.99.-, 1.3.99.13, 1.3.99.3
   H(+) + lauroyl-CoA(4-) + FAD <-> H(+) + FADH2 + trans-dodec-2-enoyl-CoA(4-)  (intracellular)
   Genes: jk0229 or jk0296 or jk1462 or jk1479 or jk1941
   KEGG R03857

29. Glutaryl-CoA:(acceptor) 2,3-oxidoreductase (decarboxylating), EC 1.3.8.6, 1.3.99.7
   H(+) + CO(2) + crotonoyl-CoA(4-) + FADH2 <-> 2 H(+) + glutaryl-CoA(5-) + FAD  (intracellular)
   Genes: jk0194
   KEGG R02487

30. Tetradecanoyl-CoA:(acceptor) 2,3-oxidoreductase, EC 1.3.3.6, 1.3.8.7, 1.3.8.8, 1.3.8.9, 1.3.99.-, 1.3.99.13, 1.3.99.3
   H(+) + myristoyl-CoA(4-) + FAD <-> H(+) + FADH2 + trans-tetradec-2-enoyl-CoA  (intracellular)
   Genes: jk0229 or jk0296 or jk1462 or jk1479 or jk1941
   KEGG R03990

31. Palmitoyl-CoA:oxygen 2-oxidoreductase, EC 1.3.3.6, 1.3.8.7, 1.3.8.8, 1.3.8.9, 1.3.99.-, 1.3.99.13, 1.3.99.3
   H(+) + palmitoyl-CoA + FAD <-> H(+) + FADH2 + (E)-hexadec-2-enoyl-CoA  (intracellular)
   Genes: jk0229 or jk0296 or jk1462 or jk1479 or jk1941
   KEGG R01279

32. Palmitate:CoA ligase (AMP-forming), EC 6.2.1.12, 6.2.1.3
   diphosphate(3-) + AMP + palmitoyl-CoA <-> palmitate + CoA + ATP  (intracellular)
   Genes: jk0597 or jk1915 or jk2042 or MetaCyc_GJ8V_143_MONOMER or MetaCyc_GJ8V_230_MONOMER or MetaCyc_GJ8V_483_MONOMER or MetaCyc_GJ8V_503_MONOMER or MetaCyc_GJ8V_622_MONOMER or MetaCyc_GJ8V_1393_MONOMER
   KEGG R01280